One subsystem of AGORA2 Salmonella enterica subsp enterica serovar Heidelberg str CFSAN00326, a genome-scale metabolic model of Salmonella enterica subsp enterica serovar Heidelberg str CFSAN00326, version 2.01: 427 reactions (part 1 of 2).

- (S)-propane-1,2-diol [extracellular space] <-> (S)-propane-1,2-diol [periplasm]. (S)-propane-1,2-diol diffusion extracellular to periplasm, no gene assigned.
- (S)-propane-1,2-diol [periplasm] <-> (S)-propane-1,2-diol [cytosol]. S-Propane-1,2-diol facilitated transport, periplasmatic, no gene assigned.
- 1,5-Diaminopentane [extracellular space] <-> 1,5-Diaminopentane [periplasm]. 1,5-Diaminopentane diffusion extracellular to periplasm, no gene assigned.
- 1,5-Diaminopentane [cytosol] + H+ [periplasm] + L-lysine [periplasm] <-> 1,5-Diaminopentane [periplasm] + H+ [cytosol] + L-lysine [cytosol]. Lysine/Cadaverine antiporter, periplasmatic, no gene assigned.
- H+ [periplasm] + L-lysine [periplasm] <-> H+ [cytosol] + L-lysine [cytosol]. L-lysine reversible transport via proton symport, periplasmatic, no gene assigned.
- H+ [periplasm] + L-lysine [cytosol] -> H+ [cytosol] + L-lysine [periplasm]. L-lysine transport out via proton antiport (cytoplasm to extracellular), periplasmatic, no gene assigned.
- L-lysine [extracellular space] <-> L-lysine [periplasm]. L-lysine diffusion extracellular to periplasm, no gene assigned.
- 1,5-Diaminopentane [cytosol] -> 1,5-Diaminopentane [periplasm]. 1,5-Diaminopentane (cadaverine) export, periplasmatic, no gene assigned.
- 2-Dehydro-3-deoxy-D-gluconate [extracellular space] <-> 2-Dehydro-3-deoxy-D-gluconate [periplasm]. 2-Dehydro-3-deoxy-D-gluconate diffusion extracellular to periplasm, no gene assigned.
- 2-Dehydro-3-deoxy-D-gluconate [periplasm] + H+ [periplasm] <-> 2-Dehydro-3-deoxy-D-gluconate [cytosol] + H+ [cytosol]. 2-dehydro-3-deoxy-D-gluconate transport via proton symport, reversible, periplasmatic, no gene assigned.
- 2-Demethylmenaquinone 8 [extracellular space] <-> 2-Demethylmenaquinone 8 [periplasm]. 2-Demethylmenaquinone 8 diffusion extracellular to periplasm, no gene assigned.
- 2-Demethylmenaquinone 8 [periplasm] + ATP [cytosol] + H2O [cytosol] -> 2-Demethylmenaquinone 8 [cytosol] + ADP [cytosol] + H+ [cytosol] + phosphate [cytosol]. 2-Demethylmenaquinone 8 uptake via ABC transporter, periplasmatic, no gene assigned.
- (3,4-dihydroxyphenyl)acetate [extracellular space] <-> (3,4-dihydroxyphenyl)acetate [periplasm]. (3,4-dihydroxyphenyl)acetate diffusion extracellular to periplasm, no gene assigned.
- (3,4-dihydroxyphenyl)acetate [periplasm] + H+ [periplasm] <-> (3,4-dihydroxyphenyl)acetate [cytosol] + H+ [cytosol]. (3,4-dihydroxyphenyl)acetate transport in via proton symport reversible, periplasmatic, no gene assigned.
- L-dopa [extracellular space] <-> L-dopa [periplasm]. L-dopa diffusion extracellular to periplasm, no gene assigned.
- L-dopa [periplasm] + Dopamine [cytosol] <-> L-dopa [cytosol] + Dopamine [periplasm]. L-Dopa/Dopamine antiport, periplasmatic, no gene assigned.
- Dopamine [extracellular space] <-> Dopamine [periplasm]. Dopamine diffusion extracellular to periplasm, no gene assigned.
- 3-Hydroxyphenylacetate [extracellular space] <-> 3-Hydroxyphenylacetate [periplasm]. 3-Hydroxyphenylacetate diffusion extracellular to periplasm, no gene assigned.
- 3-Hydroxyphenylacetate [periplasm] + H+ [periplasm] <-> 3-Hydroxyphenylacetate [cytosol] + H+ [cytosol]. 3-Hydroxyphenylacetate transport in via proton symport reversible, periplasmatic, no gene assigned.
- 4-Aminobutanoate [extracellular space] <-> 4-Aminobutanoate [periplasm]. 4-Aminobutanoate diffusion extracellular to periplasm, no gene assigned.
- 4-Aminobutanoate [periplasm] + H+ [periplasm] <-> 4-Aminobutanoate [cytosol] + H+ [cytosol]. Transport of 4-Aminobutyrate  via Proton Symport, Reversible, periplasmatic, no gene assigned.
- 5-Aminosalicylic Acid (Mesalamine) [extracellular space] <-> 5-Aminosalicylic Acid (Mesalamine) [periplasm]. 5-aminosalicylic acid (Mesalamine) diffusion extracellular to periplasm, no gene assigned.
- 5-Aminosalicylic Acid (Mesalamine) [periplasm] <-> 5-Aminosalicylic Acid (Mesalamine) [cytosol]. 5-aminosalicylic acid permease, periplasmatic, no gene assigned.
- 5-Fluorouracil [extracellular space] <-> 5-Fluorouracil [periplasm]. 5-Fluorouracil diffusion extracellular to periplasm, no gene assigned.
- 5-Fluorouracil [periplasm] <-> 5-Fluorouracil [cytosol]. 5-Fluorouracil transport via Faciliated Diffusion, periplasmatic, no gene assigned.
- 7-Aminoclonazepam [extracellular space] <-> 7-Aminoclonazepam [periplasm]. 7-Aminoclonazepam diffusion extracellular to periplasm, no gene assigned.
- N-Acetyl-5-Aminosalicylic Acid [cytosol] <-> N-Acetyl-5-Aminosalicylic Acid [periplasm]. N-Acetyl-5-Aminosalicylic Acid permease, periplasmatic, no gene assigned.
- N-Acetyl-5-Aminosalicylic Acid [extracellular space] <-> N-Acetyl-5-Aminosalicylic Acid [periplasm]. N-Acetyl-5-Aminosalicylic Acid diffusion extracellular to periplasm, no gene assigned.
- Acetaldehyde [extracellular space] <-> Acetaldehyde [periplasm]. acetaldehyde diffusion extracellular to periplasm, no gene assigned.
- Acetaldehyde [periplasm] <-> Acetaldehyde [cytosol]. Acetaldehyde Reversible Transport, periplasmatic, no gene assigned.
- N-acetyl-D-glucosamine [extracellular space] <-> N-acetyl-D-glucosamine [periplasm]. N-acetyl-D-glucosamine diffusion extracellular to periplasm, no gene assigned.
- N-acetyl-D-glucosamine [periplasm] + H+ [periplasm] -> N-acetyl-D-glucosamine [cytosol] + H+ [cytosol]. N-acetylglucosamine transport via proton symport irreversible, periplasmatic, no gene assigned.
- N-acetyl-D-glucosamine [periplasm] + Phosphoenolpyruvate [cytosol] -> N-acetyl-D-glucosamine 6-phosphate(2-) [cytosol] + Pyruvate [cytosol]. N-Acetyl-D-glucosamine transport via PEP:Pyr PTS, periplasmatic, no gene assigned.
- H+ [periplasm] + Pyruvate [periplasm] <-> H+ [cytosol] + Pyruvate [cytosol]. Transport of Pyruvate Reversible via Proton Symport, periplasmatic, no gene assigned.
- N-Acetylisoniazid [cytosol] <-> N-Acetylisoniazid [periplasm]. N-Acetylisoniazid permease, periplasmatic, no gene assigned.
- N-Acetylisoniazid [extracellular space] <-> N-Acetylisoniazid [periplasm]. N-Acetylisoniazid diffusion extracellular to periplasm, no gene assigned.
- N-acetylneuraminate [extracellular space] <-> N-acetylneuraminate [periplasm]. N-acetylneuraminate diffusion extracellular to periplasm, no gene assigned.
- N-acetylneuraminate [periplasm] + ATP [cytosol] + H2O [cytosol] -> N-acetylneuraminate [cytosol] + ADP [cytosol] + H+ [cytosol] + phosphate [cytosol]. N-acetylneuraminic acid uptake via ABC transporter, periplasmatic, no gene assigned.
- Acetate [extracellular space] <-> Acetate [periplasm]. acetate diffusion extracellular to periplasm, no gene assigned.
- Acetate [periplasm] <-> Acetate [cytosol]. acetate transporter, periplasmatic, no gene assigned.
- Adenine [extracellular space] <-> Adenine [periplasm]. Adenine diffusion extracellular to periplasm, no gene assigned.
- Adenosine [extracellular space] <-> Adenosine [periplasm]. Adenosine diffusion extracellular to periplasm, no gene assigned.
- Adenosine [periplasm] + H+ [periplasm] <-> Adenosine [cytosol] + H+ [cytosol]. Adenosine Transport Cnt3, periplasmatic, no gene assigned.
- Adenosylcobalamin [extracellular space] <-> Adenosylcobalamin [periplasm]. Adenosylcobalamin diffusion extracellular to periplasm, no gene assigned.
- Adenosylcobalamin [periplasm] + ATP [cytosol] + H2O [cytosol] -> Adenosylcobalamin [cytosol] + ADP [cytosol] + H+ [cytosol] + phosphate [cytosol]. Adenosylcobalamin transport via ABC system, periplasmatic, no gene assigned.
- Adenosylcobalamin [cytosol] -> Adenosylcobalamin [periplasm]. Release of B12 by SIMPle Diffusion, periplasmatic, no gene assigned.
- 2-Oxoglutarate [extracellular space] <-> 2-Oxoglutarate [periplasm]. 2-Oxoglutarate diffusion extracellular to periplasm, no gene assigned.
- 2-Oxoglutarate [periplasm] + H+ [periplasm] <-> 2-Oxoglutarate [cytosol] + H+ [cytosol]. 2-oxoglutarate reversible transport via symport, periplasmatic, no gene assigned.
- L-alanyl-L-aspartate [extracellular space] <-> L-alanyl-L-aspartate [periplasm]. L-alanyl-L-aspartate diffusion extracellular to periplasm, no gene assigned.
- L-alanyl-L-aspartate [periplasm] + ATP [cytosol] + H2O [cytosol] -> ADP [cytosol] + L-alanyl-L-aspartate [cytosol] + H+ [cytosol] + phosphate [cytosol]. L-alanyl-L-aspartate transport via ABC system, periplasmatic, no gene assigned.
- L-alanyl-L-glutamine [extracellular space] <-> L-alanyl-L-glutamine [periplasm]. L-alanyl-L-glutamine diffusion extracellular to periplasm, no gene assigned.
- L-alanyl-L-glutamine [periplasm] + ATP [cytosol] + H2O [cytosol] -> ADP [cytosol] + L-alanyl-L-glutamine [cytosol] + H+ [cytosol] + phosphate [cytosol]. L-alanyl-L-glutamine transport via ABC system, periplasmatic, no gene assigned.
- L-alanyl-L-glutamate [extracellular space] <-> L-alanyl-L-glutamate [periplasm]. L-alanyl-L-glutamate diffusion extracellular to periplasm, no gene assigned.
- L-alanyl-L-glutamate [periplasm] + ATP [cytosol] + H2O [cytosol] -> ADP [cytosol] + L-alanyl-L-glutamate [cytosol] + H+ [cytosol] + phosphate [cytosol]. L-alanyl-L-glutamate transport via ABC system, periplasmatic, no gene assigned.
- L-alanylglycine [extracellular space] <-> L-alanylglycine [periplasm]. L-alanylglycine diffusion extracellular to periplasm, no gene assigned.
- L-alanylglycine [periplasm] + ATP [cytosol] + H2O [cytosol] -> ADP [cytosol] + L-alanylglycine [cytosol] + H+ [cytosol] + phosphate [cytosol]. L-alanylglycine transport via ABC system, periplasmatic, no gene assigned.
- L-alanyl-L-histidine [extracellular space] <-> L-alanyl-L-histidine [periplasm]. L-alanyl-L-histidine diffusion extracellular to periplasm, no gene assigned.
- L-alanyl-L-histidine [periplasm] + ATP [cytosol] + H2O [cytosol] -> ADP [cytosol] + L-alanyl-L-histidine [cytosol] + H+ [cytosol] + phosphate [cytosol]. L-alanyl-L-histidine transport via ABC system, periplasmatic, no gene assigned.
- L-alanyl-L-leucine [extracellular space] <-> L-alanyl-L-leucine [periplasm]. L-alanyl-L-leucine diffusion extracellular to periplasm, no gene assigned.
- L-alanyl-L-leucine [periplasm] + ATP [cytosol] + H2O [cytosol] -> ADP [cytosol] + L-alanyl-L-leucine [cytosol] + H+ [cytosol] + phosphate [cytosol]. L-alanyl-L-leucine transport via ABC system, periplasmatic, no gene assigned.
- L-alanyl-L-threonine [extracellular space] <-> L-alanyl-L-threonine [periplasm]. L-alanyl-L-threonine diffusion extracellular to periplasm, no gene assigned.
- L-alanyl-L-threonine [periplasm] + ATP [cytosol] + H2O [cytosol] -> ADP [cytosol] + L-alanyl-L-threonine [cytosol] + H+ [cytosol] + phosphate [cytosol]. L-alanyl-L-threonine transport via ABC system, periplasmatic, no gene assigned.
- D-alanine [extracellular space] <-> D-alanine [periplasm]. D-alanine diffusion extracellular to periplasm, no gene assigned.
- D-alanine [periplasm] + H+ [periplasm] <-> D-alanine [cytosol] + H+ [cytosol]. D-Alanine Transport via Proton Symport, periplasmatic, no gene assigned.
- L-alanine [extracellular space] <-> L-alanine [periplasm]. L-alanine diffusion extracellular to periplasm, no gene assigned.
- L-alanine [periplasm] <-> L-alanine [cytosol]. Transport of Alanine via Pat4, periplasmatic, no gene assigned.
- L-alanine [periplasm] + H+ [periplasm] -> L-alanine [cytosol] + H+ [cytosol]. L-alanine transport in via proton symport, periplasmatic, no gene assigned.
- 7-Amino Nitrozepam [extracellular space] <-> 7-Amino Nitrozepam [periplasm]. 7-Amino Nitrozepam diffusion extracellular to periplasm, no gene assigned.
- L-arabinose [extracellular space] <-> L-arabinose [periplasm]. L-arabinose diffusion extracellular to periplasm, no gene assigned.
- L-arabinose [periplasm] + ATP [cytosol] + H2O [cytosol] -> ADP [cytosol] + L-arabinose [cytosol] + H+ [cytosol] + phosphate [cytosol]. L-arabinose transport via ABC system, periplasmatic (EC 3.6.3.17), no gene assigned.
- Arbutin [extracellular space] <-> Arbutin [periplasm]. Arbutin diffusion extracellular to periplasm, no gene assigned.
- Arbutin [periplasm] + Phosphoenolpyruvate [cytosol] -> Arbutin 6-phosphate [cytosol] + Pyruvate [cytosol]. arbutin transport via PEP:Pyr PTS, periplasmatic, no gene assigned.
- L-arginine [extracellular space] <-> L-arginine [periplasm]. L-arginine diffusion extracellular to periplasm, no gene assigned.
- L-arginine [periplasm] + Ornithine [cytosol] <-> L-arginine [cytosol] + Ornithine [periplasm]. Y+Lat2 Utilized Transport, periplasmatic, no gene assigned.
- ATP [cytosol] + H2O [cytosol] + Ornithine [periplasm] -> ADP [cytosol] + H+ [cytosol] + Ornithine [cytosol] + phosphate [cytosol]. ornithine transport via ABC system, periplasmatic (EC 3.6.3.21), no gene assigned.
- H+ [periplasm] + Ornithine [periplasm] <-> H+ [cytosol] + Ornithine [cytosol]. orntithine reversible transport in via proton symport, periplasmatic, no gene assigned.
- Ornithine [cytosol] + Putrescine [periplasm] <-> Ornithine [periplasm] + Putrescine [cytosol]. putrescine/ornithine antiporter, periplasmatic, no gene assigned.
- Ornithine [extracellular space] <-> Ornithine [periplasm]. Ornithine diffusion extracellular to periplasm, no gene assigned.
- L-aspartate [extracellular space] <-> L-aspartate [periplasm]. L-aspartate diffusion extracellular to periplasm, no gene assigned.
- L-aspartate [periplasm] + ATP [cytosol] + H2O [cytosol] -> ADP [cytosol] + L-aspartate [cytosol] + H+ [cytosol] + phosphate [cytosol]. L-aspartate transport via ABC system, periplasmatic (EC 3.6.3.21), no gene assigned.
- L-aspartate [periplasm] + 2 H+ [periplasm] -> L-aspartate [cytosol] + 2 H+ [cytosol]. Aspartate transport via proton symport (2 H) irreversible, periplasmatic, no gene assigned.
- L-aspartate [periplasm] + 3 H+ [periplasm] -> L-aspartate [cytosol] + 3 H+ [cytosol]. L-asparate transport via proton symport (3 H), periplasmatic, no gene assigned.
- (R)-3-hydroxybutyrate [extracellular space] <-> (R)-3-hydroxybutyrate [periplasm]. (R)-3-hydroxybutyrate diffusion extracellular to periplasm, no gene assigned.
- (R)-3-hydroxybutyrate [periplasm] <-> (R)-3-hydroxybutyrate [cytosol]. Transport of (R)-3-hydroxybutanoate [extraorganism-cytosol](passive), periplasmatic, no gene assigned.
- Benzamide [periplasm] + H+ [periplasm] <-> Benzamide [cytosol] + H+ [cytosol]. Benzamide transport via proton symport, periplasm, no gene assigned.
- benzoate [cytosol] -> benzoate [periplasm]. beta-glucuronidase reaction product export Benzoate, periplasmatic, no gene assigned.
- benzoate [extracellular space] <-> benzoate [periplasm]. benzoate diffusion extracellular to periplasm, no gene assigned.
- calcium(2+) [extracellular space] <-> calcium(2+) [periplasm]. calcium(2+) diffusion extracellular to periplasm (EC 3.6.3.8), no gene assigned.
- calcium(2+) [periplasm] + H+ [cytosol] -> calcium(2+) [cytosol] + H+ [periplasm]. Calcium transport via proton antiport, irreversible, periplasmatic, no gene assigned.
- Cob(I)alamin [extracellular space] <-> Cob(I)alamin [periplasm]. Cob(I)alamin diffusion extracellular to periplasm, no gene assigned.
- ATP [cytosol] + Cob(I)alamin [periplasm] + H2O [cytosol] -> ADP [cytosol] + Cob(I)alamin [cytosol] + H+ [cytosol] + phosphate [cytosol]. Cob(1)alamin transport via ABC system, periplasmatic (EC 3.6.3.33), no gene assigned.
- Cob(I)alamin [cytosol] -> Cob(I)alamin [periplasm]. Cobalamin secretion, periplasmatic, no gene assigned.
- Cob(II)alamin [extracellular space] <-> Cob(II)alamin [periplasm]. Cob(II)alamin diffusion extracellular to periplasm, no gene assigned.
- ATP [cytosol] + Cob(II)alamin [periplasm] + H2O [cytosol] -> ADP [cytosol] + Cob(II)alamin [cytosol] + H+ [cytosol] + phosphate [cytosol]. Cob(II)alamin transport via ABC system, periplasmatic, no gene assigned.
- ATP [cytosol] + Cadmium [cytosol] + H2O [cytosol] -> ADP [cytosol] + Cadmium [periplasm] + H+ [cytosol] + phosphate [cytosol]. cadmium transport out via ABC system, periplasmatic, no gene assigned.
- Cadmium [extracellular space] <-> Cadmium [periplasm]. Cadmium diffusion extracellular to periplasm, no gene assigned.
- L-cysteinylglycine [extracellular space] <-> L-cysteinylglycine [periplasm]. L-cysteinylglycine diffusion extracellular to periplasm, no gene assigned.
- ATP [cytosol] + L-cysteinylglycine [periplasm] + H2O [cytosol] -> ADP [cytosol] + L-cysteinylglycine [cytosol] + H+ [cytosol] + phosphate [cytosol]. L-cysteinylglycine transport via ABC system, periplasmatic, no gene assigned.
- Chloramphenicol [extracellular space] <-> Chloramphenicol [periplasm]. Chloramphenicol diffusion extracellular to periplasm, no gene assigned.
- Citrate [extracellular space] <-> Citrate [periplasm]. Citrate diffusion extracellular to periplasm, no gene assigned.
- Citrate [periplasm] + H+ [periplasm] -> Citrate [cytosol] + H+ [cytosol]. citrate transport in via proton symport, periplasmatic, no gene assigned.
- Citrate [periplasm] + Succinate [cytosol] <-> Citrate [cytosol] + Succinate [periplasm]. Citrate transport via succinate antiport, periplasmatic, no gene assigned.
- 2 H+ [periplasm] + Succinate [periplasm] -> 2 H+ [cytosol] + Succinate [cytosol]. succinate transport via proton symport (2 H), periplasmatic, no gene assigned.
- Succinate [cytosol] <-> Succinate [periplasm]. Succinate transport via diffusion, periplasmatic, no gene assigned.
- 3 H+ [periplasm] + Succinate [periplasm] -> 3 H+ [cytosol] + Succinate [cytosol]. Succintate transport via proton symport (3 H), periplasmatic, no gene assigned.
- Succinate [extracellular space] <-> Succinate [periplasm]. Succinate diffusion extracellular to periplasm, no gene assigned.
- Chloride [extracellular space] <-> Chloride [periplasm]. Chloride diffusion extracellular to periplasm, no gene assigned.
- Chloride [periplasm] <-> Chloride [cytosol]. Major Facilitator(MFS) TCDB:2.A.1.14.6, periplasmatic, no gene assigned.
- CO2 [extracellular space] <-> CO2 [periplasm]. carbon dioxide diffusion extracellular to periplasm, no gene assigned.
- CO2 [periplasm] <-> CO2 [cytosol]. CO2 Transporter via Diffusion, periplasmatic, no gene assigned.
- Co2+ [extracellular space] <-> Co2+ [periplasm]. Co2+ diffusion extracellular to periplasm, no gene assigned.
- Co2+ [cytosol] <-> Co2+ [periplasm]. cobalt transport in/out via permease (no H+), periplasmatic, no gene assigned.
- L-Carnitine [extracellular space] <-> L-Carnitine [periplasm]. L-Carnitine diffusion extracellular to periplasm, no gene assigned.
- L-Carnitine [periplasm] + gamma-butyrobetaine [cytosol] <-> L-Carnitine [cytosol] + gamma-butyrobetaine [periplasm]. Carnitine/butyrobetaine antiporter, periplasmatic, no gene assigned.
- gamma-butyrobetaine [extracellular space] <-> gamma-butyrobetaine [periplasm]. gamma-butyrobetaine diffusion extracellular to periplasm, no gene assigned.
- cytosine [extracellular space] <-> cytosine [periplasm]. cytosine diffusion extracellular to periplasm, no gene assigned.
- cytosine [periplasm] + H+ [periplasm] -> cytosine [cytosol] + H+ [cytosol]. cytosine transport in via proton symport, periplasmatic, no gene assigned.
- crotonobetaine [extracellular space] <-> crotonobetaine [periplasm]. crotonobetaine diffusion extracellular to periplasm, no gene assigned.
- crotonobetaine [cytosol] -> crotonobetaine [periplasm]. Crotonobetaine transport, periplasmatic, no gene assigned.
- Cu2+ [extracellular space] <-> Cu2+ [periplasm]. Cu2+ diffusion extracellular to periplasm, no gene assigned.
- ATP [cytosol] + Cu2+ [periplasm] + H2O [cytosol] -> ADP [cytosol] + Cu2+ [cytosol] + H+ [cytosol] + phosphate [cytosol]. Copper transport via ABC system, periplasmatic, no gene assigned.
- ATP [cytosol] + Cu2+ [cytosol] + H2O [cytosol] -> ADP [cytosol] + Cu2+ [periplasm] + H+ [cytosol] + phosphate [cytosol]. Copper export via ATPase, periplasmatic, no gene assigned.
- L-cysteine [extracellular space] <-> L-cysteine [periplasm]. L-cysteine diffusion extracellular to periplasm, no gene assigned.
- L-cysteine [periplasm] + H+ [periplasm] <-> L-cysteine [cytosol] + H+ [cytosol]. L-cysteine reversible transport via proton symport, periplasmatic, no gene assigned.
- Cytidine [extracellular space] <-> Cytidine [periplasm]. Cytidine diffusion extracellular to periplasm, no gene assigned.
- Cytidine [periplasm] + H+ [periplasm] <-> Cytidine [cytosol] + H+ [cytosol]. Cytidine Transport in via Proton Symport, Reversible, periplasmatic, no gene assigned.
- Clonazepam [extracellular space] <-> Clonazepam [periplasm]. Clonazepam diffusion extracellular to periplasm, no gene assigned.
- 2-deoxyadenosine [extracellular space] <-> 2-deoxyadenosine [periplasm]. 2-deoxyadenosine diffusion extracellular to periplasm, no gene assigned.
- 2-deoxyadenosine [periplasm] + H+ [periplasm] <-> 2-deoxyadenosine [cytosol] + H+ [cytosol]. deoxyadenosine transport in via proton symport reversible, periplasmatic, no gene assigned.
- Deoxycytidine [extracellular space] <-> Deoxycytidine [periplasm]. Deoxycytidine diffusion extracellular to periplasm, no gene assigned.
- Deoxycytidine [periplasm] + H+ [periplasm] <-> Deoxycytidine [cytosol] + H+ [cytosol]. deoxycytidine transport in via proton symport reversible, periplasmatic, no gene assigned.
- Gemcitabine [extracellular space] <-> Gemcitabine [periplasm]. Gemcitabine diffusion extracellular to periplasm, no gene assigned.
- Gemcitabine + H2O + H+ -> 2,2-Difluorodeoxyuridine + Ammonium in the periplasm. Cytidine Deaminase (Gemcitabine), periplasmatic, no gene assigned.
- 2,2-Difluorodeoxyuridine [extracellular space] <-> 2,2-Difluorodeoxyuridine [periplasm]. 2,2-Difluorodeoxyuridine diffusion extracellular to periplasm, no gene assigned.
- Deoxyguanosine [extracellular space] <-> Deoxyguanosine [periplasm]. Deoxyguanosine diffusion extracellular to periplasm, no gene assigned.
- Deoxyguanosine [periplasm] + H+ [periplasm] -> Deoxyguanosine [cytosol] + H+ [cytosol]. deoxyguanosine transport in via proton symport, periplasmatic, no gene assigned.
- 5,6-Dihydro-5-fluorouracil [extracellular space] <-> 5,6-Dihydro-5-fluorouracil [periplasm]. 5,6-Dihydro-5-fluorouracil diffusion extracellular to periplasm, no gene assigned.
- 5,6-Dihydro-5-fluorouracil [periplasm] <-> 5,6-Dihydro-5-fluorouracil [cytosol]. 5,6-Dihydro 5-Fluoro Uracil Transport via Faciliated Diffusion, periplasmatic, no gene assigned.
- Deoxyinosine [extracellular space] <-> Deoxyinosine [periplasm]. Deoxyinosine diffusion extracellular to periplasm, no gene assigned.
- Deoxyinosine [periplasm] + H+ [periplasm] -> Deoxyinosine [cytosol] + H+ [cytosol]. deoxyinosine transport in via proton symport, periplasmatic, no gene assigned.
- Dimethyl sulfoxide [extracellular space] <-> Dimethyl sulfoxide [periplasm]. Dimethyl sulfoxide diffusion extracellular to periplasm, no gene assigned.
- Dimethyl sulfide [extracellular space] <-> Dimethyl sulfide [periplasm]. Dimethyl sulfide diffusion extracellular to periplasm, no gene assigned.
- 2-deoxy-D-ribose [extracellular space] <-> 2-deoxy-D-ribose [periplasm]. 2-deoxy-D-ribose diffusion extracellular to periplasm, no gene assigned.
- ATP [cytosol] + 2-deoxy-D-ribose [periplasm] + H2O [cytosol] -> ADP [cytosol] + 2-deoxy-D-ribose [cytosol] + H+ [cytosol] + phosphate [cytosol]. Deoxyribose transport via ABC system, periplasmatic, no gene assigned.
- Deoxyuridine [extracellular space] <-> Deoxyuridine [periplasm]. Deoxyuridine diffusion extracellular to periplasm, no gene assigned.
- Deoxyuridine [periplasm] + H+ [periplasm] -> Deoxyuridine [cytosol] + H+ [cytosol]. deoxyuridine transport in via proton symport, periplasmatic, no gene assigned.
- Ethanolamine [extracellular space] <-> Ethanolamine [periplasm]. etha[c] diffusion extracellular to periplasm, no gene assigned.
- Ethanolamine [periplasm] + H+ [periplasm] -> Ethanolamine [cytosol] + H+ [cytosol]. Ethanolamine transport in via proton symport, periplasmatic, no gene assigned.
- Ethanol [extracellular space] <-> Ethanol [periplasm]. ethanol diffusion extracellular to periplasm, no gene assigned.
- Ethanol [periplasm] + H+ [periplasm] <-> Ethanol [cytosol] + H+ [cytosol]. ethanol reversible transport via proton symport, periplasmatic, no gene assigned.
- 5-Fluorocytosine [extracellular space] <-> 5-Fluorocytosine [periplasm]. 5-Fluorocytosine diffusion extracellular to periplasm, no gene assigned.
- 5-Fluorocytosine [periplasm] <-> 5-Fluorocytosine [cytosol]. 5-fluorocytosine transport via Faciliated Diffusion, periplasmatic, no gene assigned.
- Fe2+ [extracellular space] <-> Fe2+ [periplasm]. Fe2+ diffusion extracellular to periplasm, no gene assigned.
- ATP [cytosol] + Fe2+ [periplasm] + H2O [cytosol] -> ADP [cytosol] + Fe2+ [cytosol] + H+ [cytosol] + phosphate [cytosol]. iron (II) transport via ABC system, periplasmatic, no gene assigned.
- Fe3+ [extracellular space] <-> Fe3+ [periplasm]. Fe3+ diffusion extracellular to periplasm, no gene assigned.
- ATP [cytosol] + Fe3+ [periplasm] + H2O [cytosol] -> ADP [cytosol] + Fe3+ [cytosol] + H+ [cytosol] + phosphate [cytosol]. iron (III) transport via ABC system, periplasmatic (EC 3.6.3.30), no gene assigned.
- Ferrichrome [extracellular space] <-> Ferrichrome [periplasm]. Ferrichrome diffusion extracellular to periplasm, no gene assigned.
- ATP [cytosol] + Ferrichrome [periplasm] + H2O [cytosol] -> ADP [cytosol] + Ferrichrome [cytosol] + H+ [cytosol] + phosphate [cytosol]. Ferrichrome transport via ABC module, periplasmatic (EC 3.6.3.34), no gene assigned.
- Formate [extracellular space] <-> Formate [periplasm]. Formate diffusion extracellular to periplasm, no gene assigned.
- Formate [periplasm] + H+ [periplasm] <-> Formate [cytosol] + H+ [cytosol]. formate transport in via proton symport, periplasmatic, no gene assigned.
- D-Fructose [extracellular space] <-> D-Fructose [periplasm]. D-Fructose diffusion extracellular to periplasm, no gene assigned.
- D-Fructose [periplasm] + Phosphoenolpyruvate [cytosol] -> D-Fructose 1-phosphate [cytosol] + Pyruvate [cytosol]. D-fructose transport via PEP:Pyr PTS, periplasmatic, no gene assigned.
- L-Fucose 1-phosphate [extracellular space] <-> L-Fucose 1-phosphate [periplasm]. L-Fucose 1-phosphate diffusion extracellular to periplasm, no gene assigned.
- L-Fucose 1-phosphate [periplasm] + 2 phosphate [cytosol] <-> L-Fucose 1-phosphate [cytosol] + 2 phosphate [periplasm]. Fucose 1-phosphate transport via phosphate antiport, periplasmatic, no gene assigned.
- L-fucose [extracellular space] <-> L-fucose [periplasm]. L-fucose diffusion extracellular to periplasm, no gene assigned.
- 2 L-fucose [periplasm] + H+ [periplasm] <-> 2 L-fucose [cytosol] + H+ [cytosol]. L-fucose transport via proton symport (2 per proton), periplasmatic, no gene assigned.
- Fumarate [extracellular space] <-> Fumarate [periplasm]. Fumarate diffusion extracellular to periplasm, no gene assigned.
- Fumarate [periplasm] + 2 H+ [periplasm] -> Fumarate [cytosol] + 2 H+ [cytosol]. Fumarate transport via proton symport (2 H), periplasmatic, no gene assigned.
- Fumarate [periplasm] + H+ [periplasm] <-> Fumarate [cytosol] + H+ [cytosol]. fumarate reversible transport via symport, periplasmatic, no gene assigned.
- D-Glucose 6-phosphate [extracellular space] <-> D-Glucose 6-phosphate [periplasm]. D-Glucose 6-phosphate diffusion extracellular to periplasm, no gene assigned.
- D-Glucose 6-phosphate [periplasm] + 2 phosphate [cytosol] -> D-Glucose 6-phosphate [cytosol] + 2 phosphate [periplasm]. Glucose-6-phosphate transport via phosphate antiport, periplasmatic, no gene assigned.
- D-Galactonate [extracellular space] <-> D-Galactonate [periplasm]. D-Galactonate diffusion extracellular to periplasm, no gene assigned.
- D-Galactonate [periplasm] + H+ [periplasm] <-> D-Galactonate [cytosol] + H+ [cytosol]. D-galactonate transport via proton symport, reversible, periplasmatic, no gene assigned.
- D-Galactarate [extracellular space] <-> D-Galactarate [periplasm]. D-Galactarate diffusion extracellular to periplasm, no gene assigned.
- D-Galactarate [periplasm] + H+ [periplasm] <-> D-Galactarate [cytosol] + H+ [cytosol]. galactarate transport in via proton symport, periplasmatic, no gene assigned.
- galactitol [extracellular space] <-> galactitol [periplasm]. galactitol diffusion extracellular to periplasm, no gene assigned.
- galactitol [periplasm] + Phosphoenolpyruvate [cytosol] -> Galactitol 1-phosphate [cytosol] + Pyruvate [cytosol]. Galactitol transport via PEP:Pyr PTS, periplasmatic, no gene assigned.
- D-Galacturonate [cytosol] + H+ [cytosol] <-> D-Galacturonate [periplasm] + H+ [periplasm]. galacturonate transport in via proton symport, periplasmatic, no gene assigned.
- D-Galacturonate [extracellular space] <-> D-Galacturonate [periplasm]. D-Galacturonate diffusion extracellular to periplasm, no gene assigned.
- D-Galactose [extracellular space] <-> D-Galactose [periplasm]. D-Galactose diffusion extracellular to periplasm, no gene assigned.
- ATP [cytosol] + D-Galactose [periplasm] + H2O [cytosol] -> ADP [cytosol] + D-Galactose [cytosol] + H+ [cytosol] + phosphate [cytosol]. D-galactose transport via ABC system, periplasmatic (EC 3.6.3.17), no gene assigned.
- D-Galactose [periplasm] + 2 H+ [periplasm] <-> D-Galactose [cytosol] + 2 H+ [cytosol]. D-Galactose Transport via Proton Symport, periplasmatic, no gene assigned.
- D-Glucosamine [extracellular space] <-> D-Glucosamine [periplasm]. D-Glucosamine diffusion extracellular to periplasm, no gene assigned.
- D-Glucosamine [periplasm] + Phosphoenolpyruvate [cytosol] -> D-Glucosamine 6-phosphate [cytosol] + Pyruvate [cytosol]. D-glucosamine transport via PEP:Pyr PTS, periplasmatic, no gene assigned.
- D-Glucosamine [periplasm] + H+ [periplasm] <-> D-Glucosamine [cytosol] + H+ [cytosol]. glucosamine transport (proton symport), periplasmatic, no gene assigned.
- gamma-butyrobetaine [cytosol] -> gamma-butyrobetaine [periplasm]. gamma-butyrobetaine transport, periplasmatic, no gene assigned.
- glycolaldehyde [extracellular space] <-> glycolaldehyde [periplasm]. glycolaldehyde diffusion extracellular to periplasm, no gene assigned.
- glycolaldehyde [periplasm] <-> glycolaldehyde [cytosol]. Glycoaldehydye reversible transport, periplasmatic, no gene assigned.
- D-gluconate [extracellular space] <-> D-gluconate [periplasm]. D-gluconate diffusion extracellular to periplasm, no gene assigned.
- D-gluconate [periplasm] + H+ [periplasm] <-> D-gluconate [cytosol] + H+ [cytosol]. D-gluconate transport via proton symport, reversible, periplasmatic, no gene assigned.
- D-glucarate(2-) [extracellular space] <-> D-glucarate(2-) [periplasm]. D-glucarate(2-) diffusion extracellular to periplasm, no gene assigned.
- D-glucarate(2-) [periplasm] + H+ [periplasm] <-> D-glucarate(2-) [cytosol] + H+ [cytosol]. glucarate transport in via proton symport, periplasmatic, no gene assigned.
- D-glucuronate [extracellular space] <-> D-glucuronate [periplasm]. D-glucuronate diffusion extracellular to periplasm, no gene assigned.
- D-glucuronate [periplasm] + H+ [periplasm] <-> D-glucuronate [cytosol] + H+ [cytosol]. glucuronate transport in via proton symport, periplasmatic, no gene assigned.
- D-glucose [extracellular space] <-> D-glucose [periplasm]. D-glucose diffusion extracellular to periplasm, no gene assigned.
- ATP [cytosol] + D-glucose [periplasm] + H2O [cytosol] -> ADP [cytosol] + D-glucose [cytosol] + H+ [cytosol] + phosphate [cytosol]. D-glucose transport via ABC system, periplasmatic (EC 3.6.3.17), no gene assigned.
- D-glucose [periplasm] + Phosphoenolpyruvate [cytosol] -> D-Glucose 6-phosphate [cytosol] + Pyruvate [cytosol]. D-glucose transport via PEP:Pyr PTS, periplasmatic, no gene assigned.
- D-glucose [periplasm] + H+ [periplasm] -> D-glucose [cytosol] + H+ [cytosol]. D-glucose transport in via proton symport, periplasmatic, no gene assigned.
- L-glutamine [extracellular space] <-> L-glutamine [periplasm]. L-glutamine diffusion extracellular to periplasm, no gene assigned.
- ATP [cytosol] + L-glutamine [periplasm] + H2O [cytosol] -> ADP [cytosol] + L-glutamine [cytosol] + H+ [cytosol] + phosphate [cytosol]. L-glutamine transport via ABC system, periplasmatic (EC 3.6.3.21), no gene assigned.
- L-glutamate [extracellular space] <-> L-glutamate [periplasm]. L-glutamate diffusion extracellular to periplasm, no gene assigned.
- ATP [cytosol] + L-glutamate [periplasm] + H2O [cytosol] -> ADP [cytosol] + L-glutamate [cytosol] + H+ [cytosol] + phosphate [cytosol]. L-glutamate transport via ABC system, periplasmatic (EC 3.6.3.21), no gene assigned.
- L-glutamate [periplasm] + H+ [periplasm] <-> L-glutamate [cytosol] + H+ [cytosol]. L-glutamate transport via proton symport, reversible, periplasmatic, no gene assigned.
- L-glutamate [periplasm] + Sodium [periplasm] -> L-glutamate [cytosol] + Sodium [cytosol]. Major Facilitator (Mfs) Tcdb:2.A.18.6.3, periplasmatic, no gene assigned.
- Glycyl-L-asparagine [extracellular space] <-> Glycyl-L-asparagine [periplasm]. Glycyl-L-asparagine diffusion extracellular to periplasm, no gene assigned.
- ATP [cytosol] + Glycyl-L-asparagine [periplasm] + H2O [cytosol] -> ADP [cytosol] + Glycyl-L-asparagine [cytosol] + H+ [cytosol] + phosphate [cytosol]. Glycyl-L-asparagine transport via ABC system, periplasmatic, no gene assigned.
- Glycyl-L-aspartate [extracellular space] <-> Glycyl-L-aspartate [periplasm]. Glycyl-L-aspartate diffusion extracellular to periplasm, no gene assigned.
- ATP [cytosol] + Glycyl-L-aspartate [periplasm] + H2O [cytosol] -> ADP [cytosol] + Glycyl-L-aspartate [cytosol] + H+ [cytosol] + phosphate [cytosol]. Glycyl-L-aspartate transport via ABC system, periplasmatic, no gene assigned.
- glycine betaine [extracellular space] <-> glycine betaine [periplasm]. glycine betaine diffusion extracellular to periplasm, no gene assigned.
- ATP [cytosol] + glycine betaine [periplasm] + H2O [cytosol] -> ADP [cytosol] + glycine betaine [cytosol] + H+ [cytosol] + phosphate [cytosol]. Glycine betaine transport via ABC system, periplasmatic, no gene assigned.

Subsystem: Transport, periplasmatic